Gut microbiome atlas model msp_0674: Peptidoglycan biosynthesis
Organism: [Eubacterium] sp. 2789STDY5834909 (metagenomic species pangenome msp_0674)
8 reactions.
The model file names no subsystems; reactions are grouped by the subsystem or pathway that their identifiers have in BiGG, VMH, KEGG or MetaCyc, so a group may be only a fragment of its pathway.

1. UDP-N-acetylmuramoyl-L-alanyl-D-glutamyl-L-lysine:alanyl-D-alanine, EC 6.3.2.10
   ATP + Ala-Ala + UDP-N-acetylmuramoyl-L-alanyl-D-glutamyl-L-lysine → ADP + Phosphate + H+ + UDP-N-acetylmuramoyl-L-alanyl-D-glutamyl-L-lysyl-D-alanyl-D-alanine  (cytosol)

2. UDP-N-acetylmuramoyl-L-alanyl-D-glutamyl-L-lysine:alanyl-D-alanine, EC 6.3.2.10
   ATP + Ala-Ala + UDP-N-acetylmuramoyl-L-alanyl-gamma-D-glutamyl-L-lysine → ADP + Phosphate + H+ + UDPMurAc(oyl-L-Ala-D-gamma-Glu-L-Lys-D-Ala-D-Ala)  (cytosol)

3. UDPMurAc(oyl-L-Ala-D-gamma-Glu-L-Lys-D-Ala-D-Ala):undecaprenyl-, EC 2.7.8.13
   Undecaprenylphosphate + UDPMurAc(oyl-L-Ala-D-gamma-Glu-L-Lys-D-Ala-D-Ala) ⇌ UMP + MurAc(oyl-L-Ala-D-gamma-Glu-L-Lys-D-Ala-D-Ala)-diphospho- undecaprenol  (cytosol)

4. UDPMurAc(oyl-L-Ala-D-gamma-Glu-L-Lys-D-Ala-D-Ala):undecaprenyl-, EC 2.7.8.13
   Undecaprenylphosphate + UDP-N-acetylmuramoyl-L-alanyl-D-glutamyl-6-carboxy-L-lysyl-D-alanyl- D-alanine ⇌ UMP + Undecaprenyl-diphospho-N-acetylmuramoyl-L-alanyl-D-glutamyl-meso-2-6-diaminopimeloyl-D-alanyl-D-alanine  (cytosol)

5. UDP-N-acetylglucosamine-N-acetylmuramyl-(pentapeptide)pyrophosphoryl-undecaprenol N-acetylglucosamine transferase, EC 2.4.1.227
   UDP-N-acetylglucosamine + Undecaprenyl-diphospho-N-acetylmuramoyl-L-alanyl-D-glutamyl-meso-2-6-diaminopimeloyl-D-alanyl-D-alanine ⇌ UDP + Undecaprenyl-diphospho-N-acetylmuramoyl--N-acetylglucosamine-L-ala-D-glu-meso-2-6-diaminopimeloyl-D-ala-D-ala  (cytosol)

6. UDP-N-acetylglucosamine-N-acetylmuramyl-(pentapeptide)pyrophosphoryl-undecaprenol N-acetylglucosamine transferase, EC 2.4.1.227
   UDP-N-acetylglucosamine + MurAc(oyl-L-Ala-D-gamma-Glu-L-Lys-D-Ala-D-Ala)-diphospho- undecaprenol ⇌ UDP + Undecaprenyl-diphospho-N-acetylmuramoyl-(N-acetylglucosamine)-L-alanyl-gamma-D-glutamyl-L-lysyl-D-alanyl-D-alanine  (cytosol)

7. Undecaprenyl-diphospho-N-acetylmuramoyl-(N-acetylglucosamine)-, EC 6.3.1.2
   ATP + NH3 + Undecaprenyl-diphospho-N-acetylmuramoyl-(N-acetylglucosamine)-L-alanyl-gamma-D-glutamyl-L-lysyl-D-alanyl-D-alanine → ADP + Phosphate + H+ + Undecaprenyl-diphospho-N-acetylmuramoyl-(N-acetylglucosamine)-L-alanyl-D-isoglutaminyl-L-lysyl-D-alanyl-D-alanine  (cytosol)

8. Undecaprenyl-diphosphate phosphohydrolase, EC 3.6.1.27
   H2O + Bactoprenyl diphosphate → Phosphate + H+ + Undecaprenylphosphate  (cytosol)